Biosynthesis of nucleotide sugars - Paenibacillus tianjinensis
KEGG pathway ptj01250
Organism: Paenibacillus tianjinensis (Prokaryotes > Bacteria > Bacilli > Paenibacillus)
Projected from a reference pathway through KEGG orthologs, so not all of it need apply to this organism.
Class: Pathway map

## UDP-MurNAc biosynthesis, Fru-6P => UDP-MurNAc (module M00995, complete in this genome)
1) D-Fructose 6-phosphate => D-Glucosamine 6-phosphate. L-Glutamine + D-Fructose 6-phosphate <=> L-Glutamate + D-Glucosamine 6-phosphate (R00768, EC 2.6.1.16). Catalysed by glutamine---fructose-6-phosphate transaminase (isomerizing): glmS (JRJ22_25860).
2) D-Glucosamine 6-phosphate => alpha-D-Glucosamine 1-phosphate. alpha-D-Glucosamine 1-phosphate <=> D-Glucosamine 6-phosphate (R02060, EC 5.4.2.10). Catalysed by phosphoglucosamine mutase: JRJ22_25865.
3) alpha-D-Glucosamine 1-phosphate => N-Acetyl-alpha-D-glucosamine 1-phosphate. Acetyl-CoA + alpha-D-Glucosamine 1-phosphate <=> CoA + N-Acetyl-alpha-D-glucosamine 1-phosphate (R05332, EC 2.3.1.157). Catalysed by bifunctional UDP-N-acetylglucosamine pyrophosphorylase / glucosamine-1-phosphate N-acetyltransferase: glmU (JRJ22_00190).
4) N-Acetyl-alpha-D-glucosamine 1-phosphate => UDP-N-acetyl-alpha-D-glucosamine. UTP + N-Acetyl-alpha-D-glucosamine 1-phosphate <=> Diphosphate + UDP-N-acetyl-alpha-D-glucosamine (R00416, EC 2.7.7.23). Catalysed by bifunctional UDP-N-acetylglucosamine pyrophosphorylase / glucosamine-1-phosphate N-acetyltransferase: glmU.
5) UDP-N-acetyl-alpha-D-glucosamine => UDP-N-acetyl-3-(1-carboxyvinyl)-D-glucosamine. Phosphoenolpyruvate + UDP-N-acetyl-alpha-D-glucosamine <=> UDP-N-acetyl-3-(1-carboxyvinyl)-D-glucosamine + Orthophosphate (R00660, EC 2.5.1.7). Catalysed by UDP-N-acetylglucosamine 1-carboxyvinyltransferase: JRJ22_00605, murA (JRJ22_21805), murA (JRJ22_27075).
6) UDP-N-acetyl-3-(1-carboxyvinyl)-D-glucosamine => UDP-N-acetylmuramate. UDP-N-acetylmuramate + NAD+ <=> UDP-N-acetyl-3-(1-carboxyvinyl)-D-glucosamine + NADH + H+ (R03191, EC 1.3.1.98). Catalysed by UDP-N-acetylmuramate dehydrogenase: murB (JRJ22_14490). Alternatively: UDP-N-acetylmuramate + NADP+ <=> UDP-N-acetyl-3-(1-carboxyvinyl)-D-glucosamine + NADPH + H+ (R03192, EC 1.3.1.98). Catalysed by UDP-N-acetylmuramate dehydrogenase: murB.

## dTDP-L-Rha biosynthesis, Glc-1P => dTDP-L-Rha (module M00793, complete in this genome)
1) D-Glucose 1-phosphate => dTDP-glucose. dTTP + D-Glucose 1-phosphate <=> Diphosphate + dTDP-glucose (R02328, EC 2.7.7.24). Catalysed by glucose-1-phosphate thymidylyltransferase: JRJ22_21190, rfbA (JRJ22_23245), JRJ22_23995, rfbA (JRJ22_26580).
2) dTDP-glucose => dTDP-4-oxo-6-deoxy-D-glucose. dTDP-glucose <=> dTDP-4-oxo-6-deoxy-D-glucose + H2O (R06513, EC 4.2.1.46). Catalysed by dTDP-glucose 4,6-dehydratase: rfbB (JRJ22_23235), rfbB (JRJ22_26500).
3) dTDP-4-oxo-6-deoxy-D-glucose <=> dTDP-4-dehydro-beta-L-rhamnose (R06514, EC 5.1.3.13). Catalysed by dTDP-4-dehydrorhamnose 3,5-epimerase: rfbC (JRJ22_23240), rfbC (JRJ22_26585).
4) dTDP-4-dehydro-beta-L-rhamnose => dTDP-L-rhamnose. dTDP-L-rhamnose + NADP+ <=> dTDP-4-dehydro-beta-L-rhamnose + NADPH + H+ (R02777, EC 1.1.1.133). Catalysed by dTDP-4-dehydrorhamnose reductase: JRJ22_23820, rfbD (JRJ22_26495).

## UDP-Glc biosynthesis, Glc => UDP-Glc (module M00549, complete in this genome)
1) alpha-D-Glucose => alpha-D-Glucose 6-phosphate. ATP + alpha-D-Glucose <=> ADP + alpha-D-Glucose 6-phosphate (R01786, EC 2.7.1.2). Catalysed by glucokinase: JRJ22_00855, JRJ22_06230, JRJ22_12195.
2) alpha-D-Glucose 6-phosphate => D-Glucose 1-phosphate. D-Glucose 1-phosphate <=> alpha-D-Glucose 6-phosphate (R00959, EC 5.4.2.2). Catalysed by phosphoglucomutase: JRJ22_27030.
3) D-Glucose 1-phosphate => UDP-glucose. UTP + D-Glucose 1-phosphate <=> Diphosphate + UDP-glucose (R00289, EC 2.7.7.9). Catalysed by UTP--glucose-1-phosphate uridylyltransferase: galU (JRJ22_04010), galU (JRJ22_26595).

## UDP-Gal biosynthesis, Gal => UDP-Gal (module M00554, complete in this genome)
1) alpha-D-Galactose => alpha-D-Galactose 1-phosphate. ATP + alpha-D-Galactose <=> ADP + alpha-D-Galactose 1-phosphate (R01092, EC 2.7.1.6). Catalysed by galactokinase: JRJ22_07570.
2) alpha-D-Galactose 1-phosphate => UDP-alpha-D-galactose. UDP-glucose + alpha-D-Galactose 1-phosphate <=> D-Glucose 1-phosphate + UDP-alpha-D-galactose (R00955, EC 2.7.7.12). Catalysed by UDPglucose--hexose-1-phosphate uridylyltransferase: JRJ22_07580.

## CDP-Abe biosynthesis, Glc-1P => CDP-Abe (module M01030, partly present)
1) D-Glucose 1-phosphate => CDP-glucose. CTP + D-Glucose 1-phosphate <=> Diphosphate + CDP-glucose (R00956, EC 2.7.7.33). Catalysed by glucose-1-phosphate cytidylyltransferase: rfbF (JRJ22_26535).
2) CDP-glucose => CDP-4-dehydro-6-deoxy-D-glucose. CDP-glucose <=> CDP-4-dehydro-6-deoxy-D-glucose + H2O (R02426, EC 4.2.1.45). Catalysed by CDP-glucose 4,6-dehydratase: rfbG (JRJ22_26530).
3) CDP-4-dehydro-6-deoxy-D-glucose => CDP-4-dehydro-3,6-dideoxy-D-glucose. CDP-4-dehydro-3,6-dideoxy-D-glucose + NAD+ + H2O <=> CDP-4-dehydro-6-deoxy-D-glucose + NADH + H+ (R03391, EC 1.17.1.1). Catalysed by CDP-4-dehydro-6-deoxyglucose reductase, E1: rfbH (JRJ22_26540). Alternatively: CDP-4-dehydro-3,6-dideoxy-D-glucose + NADP+ + H2O <=> CDP-4-dehydro-6-deoxy-D-glucose + NADPH + H+ (R03392, EC 1.17.1.1). Catalysed by CDP-4-dehydro-6-deoxyglucose reductase, E1: rfbH.
4) CDP-4-dehydro-3,6-dideoxy-D-glucose => CDP-abequose. Reaction R08711. No gene is listed for this step.

## GDP-Man biosynthesis, Fru-6P => GDP-Man (module M01000, partly present)
1) D-Fructose 6-phosphate <=> D-Mannose 6-phosphate. D-Mannose 6-phosphate <=> D-Fructose 6-phosphate (R00772, EC 5.3.1.8). Catalysed by mannose-6-phosphate isomerase: JRJ22_05590.
2) D-Mannose 6-phosphate => D-Mannose 1-phosphate. Reaction R01818. No gene is listed for this step.
3) D-Mannose 1-phosphate => GDP-mannose. GTP + D-Mannose 1-phosphate <=> Diphosphate + GDP-mannose (R00885, EC 2.7.7.13). Catalysed by mannose-1-phosphate guanylyltransferase: JRJ22_04070.

## Further reactions
  UDP-N-acetyl-alpha-D-glucosamine => UDP-2-acetamido-2,6-dideoxy-beta-L-arabino-hexos-4-ulose. UDP-N-acetyl-alpha-D-glucosamine <=> UDP-2-acetamido-2,6-dideoxy-beta-L-arabino-hexos-4-ulose + H2O (R09697, EC 4.2.1.115). Catalysed by UDP-N-acetylglucosamine 4,6-dehydratase: JRJ22_23825.
  UDP-glucose => UDP-glucuronate. UDP-glucose + H2O + 2 NAD+ <=> UDP-glucuronate + 2 NADH + 2 H+ (R00286, EC 1.1.1.22). Catalysed by UDPglucose 6-dehydrogenase: JRJ22_04065.
  UDP-N-acetyl-alpha-D-glucosamine <=> UDP-N-acetyl-D-mannosamine (R00420, EC 5.1.3.14). Catalysed by UDP-N-acetylglucosamine 2-epimerase (non-hydrolysing): wecB (JRJ22_23830), wecB (JRJ22_27135).
  UDP-glucose <=> UDP-alpha-D-galactose (R00291, EC 5.1.3.2). Catalysed by UDP-glucose 4-epimerase: galE (JRJ22_07575), JRJ22_21460.
  D-Glucose 1-phosphate => ADP-glucose. ATP + D-Glucose 1-phosphate <=> Diphosphate + ADP-glucose (R00948, EC 2.7.7.27). Catalysed by glucose-1-phosphate adenylyltransferase: JRJ22_02240, glgD (JRJ22_02245), JRJ22_14830.
  alpha-D-Glucose 6-phosphate <=> D-Fructose 6-phosphate (R13199, EC 5.3.1.9). Catalysed by glucose-6-phosphate isomerase: JRJ22_05190.
  D-Fructose => D-Fructose 6-phosphate. ATP + D-Fructose <=> ADP + D-Fructose 6-phosphate (R00760, EC 2.7.1.4). Catalysed by fructokinase: JRJ22_07880, JRJ22_24580.

## Modules complete in this genome
  UDP-Glc biosynthesis, Glc => UDP-Glc (M00549)
  UDP-Gal biosynthesis, Gal => UDP-Gal (M00554)
  dTDP-L-Rha biosynthesis, Glc-1P => dTDP-L-Rha (M00793)
  UDP-GlcNAc biosynthesis, prokaryotes, Fru-6P => UDP-GlcNAc (M00909)
  UDP-MurNAc biosynthesis, Fru-6P => UDP-MurNAc (M00995)
